One subsystem of filtered-Reactions.tbl (DriesClose/Validation-PaRMMoSaHN), a genome-scale metabolic model of an organism or community that the file does not name: 7 reactions and 4 genes.

1. AMP:diphosphate phospho-D-ribosyltransferase, EC 2.4.2.7
   PRPP + Adenine -> PPi + H+ + AMP  (cytosol)
   Genes: MAHDIM_00525 or MAHDIM_03675 or MAHDIM_08255

2. IMP:diphosphate phospho-D-ribosyltransferase, EC 2.4.2.8
   PRPP + HYXN -> PPi + H+ + IMP  (cytosol)
   Genes: MAHDIM_00525 or MAHDIM_08255

3. GMP:diphosphate 5-phospho-alpha-D-ribosyltransferase, EC 2.4.2.7
   PRPP + Guanine -> PPi + H+ + GMP  (cytosol)
   Genes: MAHDIM_00525 or MAHDIM_03675 or MAHDIM_06525 or MAHDIM_08255

4. XMP:pyrophosphate phosphoribosyltransferase, EC 2.4.2.22
   PRPP + XAN -> PPi + H+ + XMP  (cytosol)
   Genes: MAHDIM_00525 or MAHDIM_06525 or MAHDIM_08255

5. 6-thioinosine 5'-monophosphate:diphosphate phospho-D-ribosyltransferase, EC 2.4.2.8
   PRPP + Mercaptopurine <-> PPi + 6-Thioinosine 5'-monophosphate  (cytosol)
   Genes: MAHDIM_00525 or MAHDIM_08255

6. 6-methylthiopurine 5'-monophosphate ribonucleotide:diphosphate phospho-D-ribosyltransferase, EC 2.4.2.8
   PRPP + 6-Methylmercaptopurine -> PPi + 6-Methylthioinosine-5'-monophosphate  (cytosol)
   Genes: MAHDIM_00525 or MAHDIM_08255

7. 6-thioguanosine monophosphate:diphosphate phospho-D-ribosyltransferase, EC 2.4.2.8
   PRPP + Thioguanine <-> PPi + 6-Thioguanosine monophosphate  (cytosol)
   Genes: MAHDIM_00525 or MAHDIM_08255

Subsystem: guanine and guanosine salvage II